1950400.0 (lanl/friendlyNets): Propanoate metabolism
Organism: Bacteroidales bacterium UBA1232
7 reactions and 15 genes.
The model file names no subsystems; reactions are grouped by the subsystem or pathway that their identifiers have in BiGG, VMH, KEGG or MetaCyc, so a group may be only a fragment of its pathway.

reaction | equation | compartment | EC | gene rule | PMID
rxn00672_c0: (S)-methylmalonyl-CoA carboxy-lyase (propanoyl-CoA-forming) | H+ + D-methylmalonyl-CoA => CO2 + Propionyl-CoA | cytosol | 4.1.1.41, 4.1.1.94, 7.2.4.3 | MDA3823479.1 | -
rxn04794_c0: propanoyl-CoA:formate C-propanoyltransferase | 2-Oxobutyrate + CoA <=> Formate + Propionyl-CoA | cytosol | 2.3.1.-, 2.3.1.54 | MDA3822853.1 or MDA3822154.1 | -
rxn00670_c0: propanoyl-CoA:phosphate propanoyltransferase | Phosphate + Propionyl-CoA <=> Propionyl phosphate + CoA | cytosol | 2.3.1.-, 2.3.1.222, 2.3.1.8 | MDA3822096.1 or MDA3821059.1 | -
rxn01832_c0: aldose reductase (methylglyoxal) | 2-Oxopropanal + NADPH + H+ <=> Acetol + NADP | cytosol | 1.1.1.- | MDA3823007.1 | -
rxn01710_c0: Propane-1,3-diol:NAD+ 1-oxidoreductase | Propanal + NADH + H+ <=> Optal + NAD | cytosol | 1.1.1.1, 1.1.1.202 | MDA3821900.1 or MDA3821302.1 or MDA3823332.1 or MDA3824282.1 | -
rxn00990_c0: Acetoacetyl-CoA:acetate CoA-transferase | Acetate + Acetoacetyl-CoA <=> Acetyl-CoA + Acetoacetate | cytosol | 2.8.3.-, 2.8.3.8 | MDA3821766.1 or MDA3821767.1 | -
rxn14178_c0: 2-oxobutanoate:ferredoxin 2-oxidoreductase (CoA-propanoylating) | CoA + 2-Oxobutyrate + 2 Oxidizedferredoxin => CO2 + H+ + Propionyl-CoA + 2 Reducedferredoxin | cytosol | 1.2.7.1, 1.2.7.2 | MDA3822328.1 or MDA3822325.1 or MDA3822326.1 | -

Genes: MDA3823479.1, MDA3822853.1, MDA3822154.1, MDA3822096.1, MDA3821059.1, MDA3823007.1, MDA3821900.1, MDA3821302.1, MDA3823332.1, MDA3824282.1, MDA3821766.1, MDA3821767.1, MDA3822328.1, MDA3822325.1, MDA3822326.1